SRR22360817_bin.3 (ParkinsonLab/Chicken_microbiome): poly(ribitol phosphate) wall teichoic acid biosynthesis II (S. aureus)
Organism: an organism or community that the file does not name
3 reactions and 1 gene.
The model file names no subsystems; reactions are grouped by the subsystem or pathway that their identifiers have in BiGG, VMH, KEGG or MetaCyc, so a group may be only a fragment of its pathway.

1. UDP-N-acetyl-D-glucosamine 2-epimerase, EC 5.1.3.14
   H2O + UDP-N-acetylglucosamine → UDP + N-Acetyl-D-mannosamine  (cytosol)
   Genes: k141_72808_3598_4695

2. UDP-N-acetyl-D-glucosamine 2-epimerase, EC 5.1.3.14
   UDP-N-acetylglucosamine ⇌ UDP-N-acetyl-D-mannosamine  (cytosol)
   Genes: k141_72808_3598_4695

3. N-acetyl-D-mannosamine N-acetylmannosaminohydrolase, EC 5.1.3.14
   H2O + UDP-N-acetyl-D-mannosamine → UDP + N-Acetyl-D-mannosamine  (cytosol)
   Genes: k141_72808_3598_4695